Fatty acid metabolism - Aeromonas rivuli
KEGG pathway ariv01212
Organism: Aeromonas rivuli (Prokaryotes > Bacteria > other Gammaproteobacteria > Aeromonas)
Projected from a reference pathway through KEGG orthologs, so not all of it need apply to this organism.
Class: Pathway map

Fatty acid biosynthesis, elongation (module M00083, complete in this genome):
Step 1: Acetyl-[acyl-carrier protein] + Malonyl-[acyl-carrier protein] => Acetoacetyl-[acp]. Acetyl-[acyl-carrier protein] + Malonyl-[acyl-carrier protein] <=> Acetoacetyl-[acp] + CO2 + Acyl-carrier protein (R04355, EC 2.3.1.179, 2.3.1.41). Catalysed by 3-oxoacyl-[acyl-carrier-protein] synthase I: KYK33_05005, fabB (KYK33_09180); 3-oxoacyl-[acyl-carrier-protein] synthase II: KYK33_05020, fabF (KYK33_10310), fabF (KYK33_14270).
Step 2: Acetoacetyl-[acp] => (3R)-3-Hydroxybutanoyl-[acyl-carrier protein]. (3R)-3-Hydroxybutanoyl-[acyl-carrier protein] + NADP+ <=> Acetoacetyl-[acp] + NADPH + H+ (R04533, EC 1.1.1.100). Catalysed by 3-oxoacyl-[acyl-carrier protein] reductase: KYK33_05015, fabG (KYK33_10320), KYK33_11405.
Step 3: (3R)-3-Hydroxybutanoyl-[acyl-carrier protein] => But-2-enoyl-[acyl-carrier protein]. (3R)-3-Hydroxybutanoyl-[acyl-carrier protein] <=> But-2-enoyl-[acyl-carrier protein] + H2O (R04428, EC 4.2.1.59). Catalysed by 3-hydroxyacyl-[acyl-carrier protein] dehydratase / trans-2-decenoyl-[acyl-carrier protein] isomerase: fabA (KYK33_10120); 3-hydroxyacyl-[acyl-carrier-protein] dehydratase: fabZ (KYK33_14810).
Step 4: But-2-enoyl-[acyl-carrier protein] => Butyryl-[acp]. Butyryl-[acp] + NAD+ <=> But-2-enoyl-[acyl-carrier protein] + NADH + H+ (R04429, EC 1.3.1.9). Catalysed by enoyl-[acyl-carrier protein] reductase / trans-2-enoyl-CoA reductase (NAD+): KYK33_00360, KYK33_12025.
Step 5: Butyryl-[acp] + Malonyl-[acyl-carrier protein] => 3-Oxohexanoyl-[acp]. Butyryl-[acp] + Malonyl-[acyl-carrier protein] <=> 3-Oxohexanoyl-[acp] + CO2 + Acyl-carrier protein (R04952, EC 2.3.1.179, 2.3.1.41). Catalysed by 3-oxoacyl-[acyl-carrier-protein] synthase I: KYK33_05005, fabB; 3-oxoacyl-[acyl-carrier-protein] synthase II: KYK33_05020, fabF.
Step 6: 3-Oxohexanoyl-[acp] => (3R)-3-Hydroxyhexanoyl-[acyl-carrier protein]. (3R)-3-Hydroxyhexanoyl-[acyl-carrier protein] + NADP+ <=> 3-Oxohexanoyl-[acp] + NADPH + H+ (R04953, EC 1.1.1.100). Catalysed by 3-oxoacyl-[acyl-carrier protein] reductase: KYK33_05015, fabG, KYK33_11405.
Step 7: (3R)-3-Hydroxyhexanoyl-[acyl-carrier protein] => trans-Hex-2-enoyl-[acp]. (3R)-3-Hydroxyhexanoyl-[acyl-carrier protein] <=> trans-Hex-2-enoyl-[acp] + H2O (R04954, EC 4.2.1.59). Catalysed by 3-hydroxyacyl-[acyl-carrier protein] dehydratase / trans-2-decenoyl-[acyl-carrier protein] isomerase: fabA; 3-hydroxyacyl-[acyl-carrier-protein] dehydratase: fabZ.
Step 8: trans-Hex-2-enoyl-[acp] => Hexanoyl-[acp]. Hexanoyl-[acp] + NAD+ <=> trans-Hex-2-enoyl-[acp] + NADH + H+ (R04955, EC 1.3.1.9). Catalysed by enoyl-[acyl-carrier protein] reductase / trans-2-enoyl-CoA reductase (NAD+): KYK33_00360, KYK33_12025.
Step 9: Hexanoyl-[acp] + Malonyl-[acyl-carrier protein] => 3-Oxooctanoyl-[acp]. Hexanoyl-[acp] + Malonyl-[acyl-carrier protein] <=> 3-Oxooctanoyl-[acp] + CO2 + Acyl-carrier protein (R04957, EC 2.3.1.179, 2.3.1.41). Catalysed by 3-oxoacyl-[acyl-carrier-protein] synthase I: KYK33_05005, fabB; 3-oxoacyl-[acyl-carrier-protein] synthase II: KYK33_05020, fabF.
Step 10: 3-Oxooctanoyl-[acp] => (3R)-3-Hydroxyoctanoyl-[acyl-carrier protein]. (3R)-3-Hydroxyoctanoyl-[acyl-carrier protein] + NADP+ <=> 3-Oxooctanoyl-[acp] + NADPH + H+ (R04536, EC 1.1.1.100). Catalysed by 3-oxoacyl-[acyl-carrier protein] reductase: KYK33_05015, fabG, KYK33_11405.
Step 11: (3R)-3-Hydroxyoctanoyl-[acyl-carrier protein] => trans-Oct-2-enoyl-[acp]. (3R)-3-Hydroxyoctanoyl-[acyl-carrier protein] <=> trans-Oct-2-enoyl-[acp] + H2O (R04537, EC 4.2.1.59). Catalysed by 3-hydroxyacyl-[acyl-carrier protein] dehydratase / trans-2-decenoyl-[acyl-carrier protein] isomerase: fabA; 3-hydroxyacyl-[acyl-carrier-protein] dehydratase: fabZ.
Step 12: trans-Oct-2-enoyl-[acp] => Octanoyl-[acp]. Octanoyl-[acp] + NAD+ <=> trans-Oct-2-enoyl-[acp] + NADH + H+ (R04958, EC 1.3.1.9). Catalysed by enoyl-[acyl-carrier protein] reductase / trans-2-enoyl-CoA reductase (NAD+): KYK33_00360, KYK33_12025.
Step 13: Octanoyl-[acp] + Malonyl-[acyl-carrier protein] => 3-Oxodecanoyl-[acp]. Octanoyl-[acp] + Malonyl-[acyl-carrier protein] <=> 3-Oxodecanoyl-[acp] + CO2 + Acyl-carrier protein (R04960, EC 2.3.1.179, 2.3.1.41). Catalysed by 3-oxoacyl-[acyl-carrier-protein] synthase I: KYK33_05005, fabB; 3-oxoacyl-[acyl-carrier-protein] synthase II: KYK33_05020, fabF.
Step 14: 3-Oxodecanoyl-[acp] => (3R)-3-Hydroxydecanoyl-[acyl-carrier protein]. (3R)-3-Hydroxydecanoyl-[acyl-carrier protein] + NADP+ <=> 3-Oxodecanoyl-[acp] + NADPH (R04534, EC 1.1.1.100). Catalysed by 3-oxoacyl-[acyl-carrier protein] reductase: KYK33_05015, fabG, KYK33_11405.
Step 15: (3R)-3-Hydroxydecanoyl-[acyl-carrier protein] => trans-Dec-2-enoyl-[acp]. (3R)-3-Hydroxydecanoyl-[acyl-carrier protein] <=> trans-Dec-2-enoyl-[acp] + H2O (R04535, EC 4.2.1.59). Catalysed by 3-hydroxyacyl-[acyl-carrier protein] dehydratase / trans-2-decenoyl-[acyl-carrier protein] isomerase: fabA; 3-hydroxyacyl-[acyl-carrier-protein] dehydratase: fabZ.
Step 16: trans-Dec-2-enoyl-[acp] => Decanoyl-[acp]. Decanoyl-[acp] + NAD+ <=> trans-Dec-2-enoyl-[acp] + NADH + H+ (R04961, EC 1.3.1.9). Catalysed by enoyl-[acyl-carrier protein] reductase / trans-2-enoyl-CoA reductase (NAD+): KYK33_00360, KYK33_12025.
Step 17: Decanoyl-[acp] + Malonyl-[acyl-carrier protein] => 3-Oxododecanoyl-[acp]. Decanoyl-[acp] + Malonyl-[acyl-carrier protein] <=> 3-Oxododecanoyl-[acp] + CO2 + Acyl-carrier protein (R04963, EC 2.3.1.179, 2.3.1.41). Catalysed by 3-oxoacyl-[acyl-carrier-protein] synthase I: KYK33_05005, fabB; 3-oxoacyl-[acyl-carrier-protein] synthase II: KYK33_05020, fabF.
Step 18: 3-Oxododecanoyl-[acp] => (3R)-3-Hydroxydodecanoyl-[acyl-carrier protein]. (3R)-3-Hydroxydodecanoyl-[acyl-carrier protein] + NADP+ <=> 3-Oxododecanoyl-[acp] + NADPH + H+ (R04964, EC 1.1.1.100). Catalysed by 3-oxoacyl-[acyl-carrier protein] reductase: KYK33_05015, fabG, KYK33_11405.
Step 19: (3R)-3-Hydroxydodecanoyl-[acyl-carrier protein] => trans-Dodec-2-enoyl-[acp]. (3R)-3-Hydroxydodecanoyl-[acyl-carrier protein] <=> trans-Dodec-2-enoyl-[acp] + H2O (R04965, EC 4.2.1.59). Catalysed by 3-hydroxyacyl-[acyl-carrier protein] dehydratase / trans-2-decenoyl-[acyl-carrier protein] isomerase: fabA; 3-hydroxyacyl-[acyl-carrier-protein] dehydratase: fabZ.
Step 20: trans-Dodec-2-enoyl-[acp] => Dodecanoyl-[acyl-carrier protein]. Dodecanoyl-[acyl-carrier protein] + NAD+ <=> trans-Dodec-2-enoyl-[acp] + NADH + H+ (R04724, EC 1.3.1.9). Catalysed by enoyl-[acyl-carrier protein] reductase / trans-2-enoyl-CoA reductase (NAD+): KYK33_00360, KYK33_12025.
Step 21: Dodecanoyl-[acyl-carrier protein] + Malonyl-[acyl-carrier protein] => 3-Oxotetradecanoyl-[acp]. Dodecanoyl-[acyl-carrier protein] + Malonyl-[acyl-carrier protein] <=> 3-Oxotetradecanoyl-[acp] + CO2 + Acyl-carrier protein (R04726, EC 2.3.1.179, 2.3.1.41). Catalysed by 3-oxoacyl-[acyl-carrier-protein] synthase I: KYK33_05005, fabB; 3-oxoacyl-[acyl-carrier-protein] synthase II: KYK33_05020, fabF.
Step 22: 3-Oxotetradecanoyl-[acp] => (3R)-3-Hydroxytetradecanoyl-[acyl-carrier protein]. (3R)-3-Hydroxytetradecanoyl-[acyl-carrier protein] + NADP+ <=> 3-Oxotetradecanoyl-[acp] + NADPH + H+ (R04566, EC 1.1.1.100). Catalysed by 3-oxoacyl-[acyl-carrier protein] reductase: KYK33_05015, fabG, KYK33_11405.
Step 23: (3R)-3-Hydroxytetradecanoyl-[acyl-carrier protein] => trans-Tetradec-2-enoyl-[acp]. (3R)-3-Hydroxytetradecanoyl-[acyl-carrier protein] <=> trans-Tetradec-2-enoyl-[acp] + H2O (R04568, EC 4.2.1.59). Catalysed by 3-hydroxyacyl-[acyl-carrier protein] dehydratase / trans-2-decenoyl-[acyl-carrier protein] isomerase: fabA; 3-hydroxyacyl-[acyl-carrier-protein] dehydratase: fabZ.
Step 24: trans-Tetradec-2-enoyl-[acp] => Tetradecanoyl-[acp]. Tetradecanoyl-[acp] + NAD+ <=> trans-Tetradec-2-enoyl-[acp] + NADH + H+ (R04966, EC 1.3.1.9). Catalysed by enoyl-[acyl-carrier protein] reductase / trans-2-enoyl-CoA reductase (NAD+): KYK33_00360, KYK33_12025.
Step 25: Tetradecanoyl-[acp] + Malonyl-[acyl-carrier protein] => 3-Oxohexadecanoyl-[acp]. Tetradecanoyl-[acp] + Malonyl-[acyl-carrier protein] <=> 3-Oxohexadecanoyl-[acp] + CO2 + Acyl-carrier protein (R04968, EC 2.3.1.179, 2.3.1.41). Catalysed by 3-oxoacyl-[acyl-carrier-protein] synthase I: KYK33_05005, fabB; 3-oxoacyl-[acyl-carrier-protein] synthase II: KYK33_05020, fabF.
Step 26: 3-Oxohexadecanoyl-[acp] => (3R)-3-Hydroxypalmitoyl-[acyl-carrier protein]. (3R)-3-Hydroxypalmitoyl-[acyl-carrier protein] + NADP+ <=> 3-Oxohexadecanoyl-[acp] + NADPH + H+ (R04543, EC 1.1.1.100). Catalysed by 3-oxoacyl-[acyl-carrier protein] reductase: KYK33_05015, fabG, KYK33_11405.
Step 27: (3R)-3-Hydroxypalmitoyl-[acyl-carrier protein] => trans-Hexadec-2-enoyl-[acp]. (3R)-3-Hydroxypalmitoyl-[acyl-carrier protein] <=> trans-Hexadec-2-enoyl-[acp] + H2O (R04544, EC 4.2.1.59). Catalysed by 3-hydroxyacyl-[acyl-carrier protein] dehydratase / trans-2-decenoyl-[acyl-carrier protein] isomerase: fabA; 3-hydroxyacyl-[acyl-carrier-protein] dehydratase: fabZ.
Step 28: trans-Hexadec-2-enoyl-[acp] => Hexadecanoyl-[acp]. Hexadecanoyl-[acp] + NAD+ <=> trans-Hexadec-2-enoyl-[acp] + NADH + H+ (R04969, EC 1.3.1.9). Catalysed by enoyl-[acyl-carrier protein] reductase / trans-2-enoyl-CoA reductase (NAD+): KYK33_00360, KYK33_12025.

beta-Oxidation (module M00087, complete in this genome):
Step 1: Palmitoyl-CoA => trans-Hexadec-2-enoyl-CoA. Palmitoyl-CoA + FAD <=> trans-Hexadec-2-enoyl-CoA + FADH2 (R01279, EC 1.3.99.-). Catalysed by acyl-CoA dehydrogenase: fadE (KYK33_07695), KYK33_14005.
Step 2: trans-Hexadec-2-enoyl-CoA <=> (S)-3-Hydroxyhexadecanoyl-CoA. (S)-3-Hydroxyhexadecanoyl-CoA <=> trans-Hexadec-2-enoyl-CoA + H2O (R04738, EC 4.2.1.17). Catalysed by 3-hydroxyacyl-CoA dehydrogenase / enoyl-CoA hydratase / 3-hydroxybutyryl-CoA epimerase: fadJ (KYK33_09270); 3-hydroxyacyl-CoA dehydrogenase / enoyl-CoA hydratase / 3-hydroxybutyryl-CoA epimerase / enoyl-CoA isomerase: fadB (KYK33_19725).
Step 3: (S)-3-Hydroxyhexadecanoyl-CoA <=> 3-Oxopalmitoyl-CoA. (S)-3-Hydroxyhexadecanoyl-CoA + NAD+ <=> 3-Oxopalmitoyl-CoA + NADH + H+ (R04737, EC 1.1.1.35). Catalysed by 3-hydroxyacyl-CoA dehydrogenase / enoyl-CoA hydratase / 3-hydroxybutyryl-CoA epimerase: fadJ; 3-hydroxyacyl-CoA dehydrogenase / enoyl-CoA hydratase / 3-hydroxybutyryl-CoA epimerase / enoyl-CoA isomerase: fadB.
Step 4: 3-Oxopalmitoyl-CoA <=> Tetradecanoyl-CoA + Acetyl-CoA. Tetradecanoyl-CoA + Acetyl-CoA <=> CoA + 3-Oxopalmitoyl-CoA (R03991, EC 2.3.1.16). Catalysed by acetyl-CoA acyltransferase: fadI (KYK33_09265), fadA (KYK33_19730).
Step 5: Tetradecanoyl-CoA => trans-Tetradec-2-enoyl-CoA. Tetradecanoyl-CoA + FAD <=> trans-Tetradec-2-enoyl-CoA + FADH2 (R03990, EC 1.3.99.-). Catalysed by acyl-CoA dehydrogenase: fadE, KYK33_14005.
Step 6: trans-Tetradec-2-enoyl-CoA <=> (S)-3-Hydroxytetradecanoyl-CoA. (S)-3-Hydroxytetradecanoyl-CoA <=> trans-Tetradec-2-enoyl-CoA + H2O (R04740, EC 4.2.1.17). Catalysed by 3-hydroxyacyl-CoA dehydrogenase / enoyl-CoA hydratase / 3-hydroxybutyryl-CoA epimerase: fadJ; 3-hydroxyacyl-CoA dehydrogenase / enoyl-CoA hydratase / 3-hydroxybutyryl-CoA epimerase / enoyl-CoA isomerase: fadB.
Step 7: (S)-3-Hydroxytetradecanoyl-CoA <=> 3-Oxotetradecanoyl-CoA. (S)-3-Hydroxytetradecanoyl-CoA + NAD+ <=> 3-Oxotetradecanoyl-CoA + NADH (R04739, EC 1.1.1.35). Catalysed by 3-hydroxyacyl-CoA dehydrogenase / enoyl-CoA hydratase / 3-hydroxybutyryl-CoA epimerase: fadJ; 3-hydroxyacyl-CoA dehydrogenase / enoyl-CoA hydratase / 3-hydroxybutyryl-CoA epimerase / enoyl-CoA isomerase: fadB.
Step 8: 3-Oxotetradecanoyl-CoA <=> Lauroyl-CoA + Acetyl-CoA. Lauroyl-CoA + Acetyl-CoA <=> CoA + 3-Oxotetradecanoyl-CoA (R03858, EC 2.3.1.16). Catalysed by acetyl-CoA acyltransferase: fadI, fadA.
Step 9: Lauroyl-CoA => 2-trans-Dodecenoyl-CoA. Lauroyl-CoA + FAD <=> 2-trans-Dodecenoyl-CoA + FADH2 (R03857, EC 1.3.99.-). Catalysed by acyl-CoA dehydrogenase: fadE, KYK33_14005.
Step 10: 2-trans-Dodecenoyl-CoA <=> (S)-3-Hydroxydodecanoyl-CoA. (S)-3-Hydroxydodecanoyl-CoA <=> 2-trans-Dodecenoyl-CoA + H2O (R04170, EC 4.2.1.17). Catalysed by 3-hydroxyacyl-CoA dehydrogenase / enoyl-CoA hydratase / 3-hydroxybutyryl-CoA epimerase: fadJ; 3-hydroxyacyl-CoA dehydrogenase / enoyl-CoA hydratase / 3-hydroxybutyryl-CoA epimerase / enoyl-CoA isomerase: fadB.
Step 11: (S)-3-Hydroxydodecanoyl-CoA <=> 3-Oxododecanoyl-CoA. (S)-3-Hydroxydodecanoyl-CoA + NAD+ <=> 3-Oxododecanoyl-CoA + NADH + H+ (R04741, EC 1.1.1.35). Catalysed by 3-hydroxyacyl-CoA dehydrogenase / enoyl-CoA hydratase / 3-hydroxybutyryl-CoA epimerase: fadJ; 3-hydroxyacyl-CoA dehydrogenase / enoyl-CoA hydratase / 3-hydroxybutyryl-CoA epimerase / enoyl-CoA isomerase: fadB.
Step 12: 3-Oxododecanoyl-CoA <=> Decanoyl-CoA + Acetyl-CoA. Decanoyl-CoA + Acetyl-CoA <=> CoA + 3-Oxododecanoyl-CoA (R04742, EC 2.3.1.16). Catalysed by acetyl-CoA acyltransferase: fadI, fadA.
Step 13: Decanoyl-CoA => trans-Dec-2-enoyl-CoA. Decanoyl-CoA + FAD <=> trans-Dec-2-enoyl-CoA + FADH2 (R04754, EC 1.3.99.-). Catalysed by acyl-CoA dehydrogenase: fadE, KYK33_14005.
Step 14: trans-Dec-2-enoyl-CoA <=> (S)-Hydroxydecanoyl-CoA. (S)-Hydroxydecanoyl-CoA <=> trans-Dec-2-enoyl-CoA + H2O (R04744, EC 4.2.1.17). Catalysed by 3-hydroxyacyl-CoA dehydrogenase / enoyl-CoA hydratase / 3-hydroxybutyryl-CoA epimerase: fadJ; 3-hydroxyacyl-CoA dehydrogenase / enoyl-CoA hydratase / 3-hydroxybutyryl-CoA epimerase / enoyl-CoA isomerase: fadB.
Step 15: (S)-Hydroxydecanoyl-CoA <=> 3-Oxodecanoyl-CoA. Reaction R04743. No gene is listed for this step.
Step 16: 3-Oxodecanoyl-CoA <=> Octanoyl-CoA + Acetyl-CoA. Octanoyl-CoA + Acetyl-CoA <=> CoA + 3-Oxodecanoyl-CoA (R03778, EC 2.3.1.16). Catalysed by acetyl-CoA acyltransferase: fadI, fadA.
Step 17: Octanoyl-CoA => trans-Oct-2-enoyl-CoA. Octanoyl-CoA + FAD <=> trans-Oct-2-enoyl-CoA + FADH2 (R03777, EC 1.3.99.-). Catalysed by acyl-CoA dehydrogenase: fadE, KYK33_14005.
Step 18: trans-Oct-2-enoyl-CoA <=> (S)-3-Hydroxyoctanoyl-CoA. (S)-3-Hydroxyoctanoyl-CoA <=> trans-Oct-2-enoyl-CoA + H2O (R04746, EC 4.2.1.17). Catalysed by 3-hydroxyacyl-CoA dehydrogenase / enoyl-CoA hydratase / 3-hydroxybutyryl-CoA epimerase: fadJ; 3-hydroxyacyl-CoA dehydrogenase / enoyl-CoA hydratase / 3-hydroxybutyryl-CoA epimerase / enoyl-CoA isomerase: fadB.
Step 19: (S)-3-Hydroxyoctanoyl-CoA <=> 3-Oxooctanoyl-CoA. (S)-3-Hydroxyoctanoyl-CoA + NAD+ <=> 3-Oxooctanoyl-CoA + NADH + H+ (R04745, EC 1.1.1.35). Catalysed by 3-hydroxyacyl-CoA dehydrogenase / enoyl-CoA hydratase / 3-hydroxybutyryl-CoA epimerase: fadJ; 3-hydroxyacyl-CoA dehydrogenase / enoyl-CoA hydratase / 3-hydroxybutyryl-CoA epimerase / enoyl-CoA isomerase: fadB.
Step 20: 3-Oxooctanoyl-CoA <=> Hexanoyl-CoA + Acetyl-CoA. Hexanoyl-CoA + Acetyl-CoA <=> CoA + 3-Oxooctanoyl-CoA (R04747, EC 2.3.1.16). Catalysed by acetyl-CoA acyltransferase: fadI, fadA.
Step 21: Hexanoyl-CoA => trans-Hex-2-enoyl-CoA. Hexanoyl-CoA + FAD <=> trans-Hex-2-enoyl-CoA + FADH2 (R04751, EC 1.3.99.-). Catalysed by acyl-CoA dehydrogenase: fadE, KYK33_14005.
Step 22: trans-Hex-2-enoyl-CoA <=> (S)-Hydroxyhexanoyl-CoA. (S)-Hydroxyhexanoyl-CoA <=> trans-Hex-2-enoyl-CoA + H2O (R04749, EC 4.2.1.17). Catalysed by 3-hydroxyacyl-CoA dehydrogenase / enoyl-CoA hydratase / 3-hydroxybutyryl-CoA epimerase: fadJ; 3-hydroxyacyl-CoA dehydrogenase / enoyl-CoA hydratase / 3-hydroxybutyryl-CoA epimerase / enoyl-CoA isomerase: fadB.
Step 23: (S)-Hydroxyhexanoyl-CoA <=> 3-Oxohexanoyl-CoA. (S)-Hydroxyhexanoyl-CoA + NAD+ <=> 3-Oxohexanoyl-CoA + NADH + H+ (R04748, EC 1.1.1.35). Catalysed by 3-hydroxyacyl-CoA dehydrogenase / enoyl-CoA hydratase / 3-hydroxybutyryl-CoA epimerase: fadJ; 3-hydroxyacyl-CoA dehydrogenase / enoyl-CoA hydratase / 3-hydroxybutyryl-CoA epimerase / enoyl-CoA isomerase: fadB.
Step 24: 3-Oxohexanoyl-CoA <=> Butanoyl-CoA + Acetyl-CoA. Acetyl-CoA + Butanoyl-CoA <=> CoA + 3-Oxohexanoyl-CoA (R01177, EC 2.3.1.16, 2.3.1.9). Catalysed by acetyl-CoA C-acetyltransferase: KYK33_09205; acetyl-CoA acyltransferase: fadI, fadA.
Step 25: Butanoyl-CoA <=> Crotonoyl-CoA. Butanoyl-CoA + FAD <=> FADH2 + Crotonoyl-CoA (R01175, EC 1.3.99.-). Catalysed by acyl-CoA dehydrogenase: fadE, KYK33_14005.
Step 26: Crotonoyl-CoA <=> (S)-3-Hydroxybutanoyl-CoA. (S)-3-Hydroxybutanoyl-CoA <=> Crotonoyl-CoA + H2O (R03026, EC 4.2.1.17). Catalysed by 3-hydroxyacyl-CoA dehydrogenase / enoyl-CoA hydratase / 3-hydroxybutyryl-CoA epimerase: fadJ; 3-hydroxyacyl-CoA dehydrogenase / enoyl-CoA hydratase / 3-hydroxybutyryl-CoA epimerase / enoyl-CoA isomerase: fadB.
Step 27: (S)-3-Hydroxybutanoyl-CoA <=> Acetoacetyl-CoA. (S)-3-Hydroxybutanoyl-CoA + NAD+ <=> Acetoacetyl-CoA + NADH + H+ (R01975, EC 1.1.1.35). Catalysed by 3-hydroxyacyl-CoA dehydrogenase / enoyl-CoA hydratase / 3-hydroxybutyryl-CoA epimerase: fadJ; 3-hydroxyacyl-CoA dehydrogenase / enoyl-CoA hydratase / 3-hydroxybutyryl-CoA epimerase / enoyl-CoA isomerase: fadB.
Step 28: Acetoacetyl-CoA <=> Acetyl-CoA. 2 Acetyl-CoA <=> CoA + Acetoacetyl-CoA (R00238, EC 2.3.1.16, 2.3.1.9). Catalysed by acetyl-CoA C-acetyltransferase: KYK33_09205; acetyl-CoA acyltransferase: fadI, fadA.

Fatty acid biosynthesis, initiation (module M00082, complete in this genome):
Step 1: Acetyl-CoA => Malonyl-CoA. ATP + Acetyl-CoA + HCO3- <=> ADP + Orthophosphate + Malonyl-CoA (R00742, EC 6.4.1.2). Catalysed by acetyl-CoA carboxylase, biotin carboxylase subunit: accC (KYK33_05385); acetyl-CoA carboxylase carboxyl transferase subunit alpha: accA (KYK33_14785); acetyl-CoA carboxylase carboxyl transferase subunit beta: accD (KYK33_08570); acetyl-CoA carboxylase biotin carboxyl carrier protein: accB (KYK33_05390).
Step 2: Malonyl-CoA => Malonyl-[acyl-carrier protein]. Malonyl-CoA + Acyl-carrier protein <=> CoA + Malonyl-[acyl-carrier protein] (R01626, EC 2.3.1.39). Catalysed by [acyl-carrier-protein] S-malonyltransferase: fabD (KYK33_10325).
Step 3: From the substrate of step 1: Acetyl-CoA => Acetyl-[acyl-carrier protein]. Reaction R01624. No gene is listed for this step.
Step 4: Acetyl-[acyl-carrier protein] + Malonyl-[acyl-carrier protein] => Acetoacetyl-[acp]. Reaction R04355 (KYK33_05005, fabB, KYK33_05020, fabF), as in step 1 of module M00083.
Alternative to steps 3-4: Acetyl-CoA + Malonyl-[acyl-carrier protein] => Acetoacetyl-[acp]. Acetyl-CoA + Malonyl-[acyl-carrier protein] <=> Acetoacetyl-[acp] + CoA + CO2 (R10707, EC 2.3.1.180). Catalysed by 3-oxoacyl-[acyl-carrier-protein] synthase III: KYK33_05745, KYK33_10330.

Further reactions:
Hexadecanoic acid => Palmitoyl-CoA. ATP + Hexadecanoic acid + CoA <=> AMP + Palmitoyl-CoA + Diphosphate (R01280, EC 6.2.1.3). Catalysed by long-chain-fatty-acid---CoA ligase: KYK33_09000, fadD (KYK33_10710), KYK33_17065.
Hexadecanoyl-[acp] => 3-Oxostearoyl-[acp]. Hexadecanoyl-[acp] + Malonyl-[acyl-carrier protein] <=> 3-Oxostearoyl-[acp] + Acyl-carrier protein + CO2 (R07762, EC 2.3.1.179, 2.3.1.41). Catalysed by 3-oxoacyl-[acyl-carrier-protein] synthase I: KYK33_05005, fabB; 3-oxoacyl-[acyl-carrier-protein] synthase II: KYK33_05020, fabF.
3-Oxostearoyl-[acp] => (3R)-3-Hydroxyoctadecanoyl-[acyl-carrier protein]. 3-Oxostearoyl-[acp] + NADPH + H+ <=> (3R)-3-Hydroxyoctadecanoyl-[acyl-carrier protein] + NADP+ (R07763, EC 1.1.1.100). Catalysed by 3-oxoacyl-[acyl-carrier protein] reductase: KYK33_05015, fabG, KYK33_11405.
(3R)-3-Hydroxyoctadecanoyl-[acyl-carrier protein] => (2E)-Octadecenoyl-[acp]. (3R)-3-Hydroxyoctadecanoyl-[acyl-carrier protein] <=> (2E)-Octadecenoyl-[acp] + H2O (R07764, EC 2.3.1.-, 4.2.1.-). Catalysed by 3-hydroxyacyl-[acyl-carrier-protein] dehydratase: fabZ.
Links Stearoyl-CoA and Oleoyl-CoA. Stearoyl-CoA + 2 Ferrocytochrome b5 + Oxygen + 2 H+ <=> Oleoyl-CoA + 2 Ferricytochrome b5 + 2 H2O (R02222, EC 1.14.19.1). Catalysed by stearoyl-CoA desaturase (Delta-9 desaturase): KYK33_01285.

Modules complete in this genome:
beta-Oxidation, acyl-CoA synthesis (M00086)
Fatty acid biosynthesis, initiation (M00082)
Fatty acid biosynthesis, elongation (M00083)
beta-Oxidation (M00087)
